L-tyrosine biosynthesis III in Enterococcus faecalis
Subsystem of KB1 (AGStecher/OMM12-Resource), a genome-scale metabolic model of Enterococcus faecalis. It holds 3 reactions and 3 genes.

1. Chorismate pyruvatemutase, EC 5.4.99.5
   Chorismate -> Prephenate  (cytosol)
   Genes: QQR12190_1

2. L-arogenate:2-oxoglutarate aminotransferase, EC 2.6.1.78
   Oxaloacetate + Pretyrosine <-> L-Aspartate + Prephenate  (cytosol)
   Genes: QQR12316_1 or QQR12649_1

3. L-arogenate:2-oxoglutarate aminotransferase, EC 2.6.1.79
   2-Oxoglutarate + Pretyrosine <-> L-Glutamate + Prephenate  (cytosol)
   Genes: QQR12316_1 or QQR12649_1

Genes: QQR12190_1, QQR12316_1, QQR12649_1